A KEGG organism pathway
Organism: Verticillium alfalfae (Eukaryotes > Fungi > Ascomycetes > Sordariomycetes)
Genes are placed on KEGG's reference pathway by orthology. The organism may not use every step.

Reaction sequence 1:
1) Pyruvate => (S)-2-Acetolactate. (S)-2-Acetolactate + CO2 <=> 2 Pyruvate (R00226, EC 2.2.1.6). Catalysed by acetolactate synthase I/II/III large subunit: VDBG_01377; acetolactate synthase I/III small subunit: VDBG_01594.
2) (S)-2-Acetolactate <=> 3-Hydroxy-3-methyl-2-oxobutanoic acid (R05071, EC 1.1.1.86). Catalysed by ketol-acid reductoisomerase: VDBG_00302.
3) 3-Hydroxy-3-methyl-2-oxobutanoic acid => (R)-2,3-Dihydroxy-3-methylbutanoate. (R)-2,3-Dihydroxy-3-methylbutanoate + NADP+ <=> 3-Hydroxy-3-methyl-2-oxobutanoic acid + NADPH + H+ (R04440, EC 1.1.1.86). Catalysed by ketol-acid reductoisomerase: VDBG_00302.
  Alternative to steps 2-3: (S)-2-Acetolactate => (R)-2,3-Dihydroxy-3-methylbutanoate. (R)-2,3-Dihydroxy-3-methylbutanoate + NADP+ <=> (S)-2-Acetolactate + NADPH + H+ (R04439, EC 1.1.1.86). Catalysed by ketol-acid reductoisomerase: VDBG_00302.
4) (R)-2,3-Dihydroxy-3-methylbutanoate => 3-Methyl-2-oxobutanoic acid. (R)-2,3-Dihydroxy-3-methylbutanoate <=> 3-Methyl-2-oxobutanoic acid + H2O (R04441, EC 4.2.1.9). Catalysed by dihydroxy-acid dehydratase: VDBG_07806.
5) 3-Methyl-2-oxobutanoic acid <=> L-Valine. L-Valine + 2-Oxoglutarate <=> 3-Methyl-2-oxobutanoic acid + L-Glutamate (R01214, EC 2.6.1.42). Catalysed by branched-chain amino acid aminotransferase: VDBG_01705, VDBG_02381, VDBG_02728, VDBG_07275, VDBG_08140.
6) New starting compound: 2-Oxobutanoate => (S)-2-Aceto-2-hydroxybutanoate. Pyruvate + 2-Oxobutanoate <=> (S)-2-Aceto-2-hydroxybutanoate + CO2 (R08648, EC 2.2.1.6). Catalysed by acetolactate synthase I/II/III large subunit: VDBG_01377; acetolactate synthase I/III small subunit: VDBG_01594.
7) (S)-2-Aceto-2-hydroxybutanoate <=> (R)-3-Hydroxy-3-methyl-2-oxopentanoate (R05069, EC 1.1.1.86). Catalysed by ketol-acid reductoisomerase: VDBG_00302.
8) (R)-3-Hydroxy-3-methyl-2-oxopentanoate => (R)-2,3-Dihydroxy-3-methylpentanoate. (R)-2,3-Dihydroxy-3-methylpentanoate + NADP+ <=> (R)-3-Hydroxy-3-methyl-2-oxopentanoate + NADPH + H+ (R05068, EC 1.1.1.86). Catalysed by ketol-acid reductoisomerase: VDBG_00302.
9) (R)-2,3-Dihydroxy-3-methylpentanoate => (S)-3-Methyl-2-oxopentanoic acid. (R)-2,3-Dihydroxy-3-methylpentanoate <=> (S)-3-Methyl-2-oxopentanoic acid + H2O (R05070, EC 4.2.1.9). Catalysed by dihydroxy-acid dehydratase: VDBG_07806.
10) (S)-3-Methyl-2-oxopentanoic acid <=> L-Isoleucine. L-Isoleucine + 2-Oxoglutarate <=> (S)-3-Methyl-2-oxopentanoic acid + L-Glutamate (R02199, EC 2.6.1.42). Catalysed by branched-chain amino acid aminotransferase: VDBG_01705, VDBG_02381, VDBG_02728, VDBG_07275, VDBG_08140.

Reaction sequence 2:
1) 5-Phospho-alpha-D-ribose 1-diphosphate => 1-(5-Phospho-D-ribosyl)-ATP. 1-(5-Phospho-D-ribosyl)-ATP + Diphosphate <=> ATP + 5-Phospho-alpha-D-ribose 1-diphosphate (R01071, EC 2.4.2.17). Catalysed by ATP phosphoribosyltransferase: VDBG_04457.
2) 1-(5-Phospho-D-ribosyl)-ATP => Phosphoribosyl-AMP. 1-(5-Phospho-D-ribosyl)-ATP + H2O <=> Phosphoribosyl-AMP + Diphosphate (R04035, EC 3.6.1.31). Catalysed by phosphoribosyl-ATP pyrophosphohydrolase / phosphoribosyl-AMP cyclohydrolase / histidinol dehydrogenase: VDBG_07236.
3) Phosphoribosyl-AMP => 5-(5-Phospho-D-ribosylaminoformimino)-1-(5-phosphoribosyl)-imidazole-4-carboxamide. Phosphoribosyl-AMP + H2O <=> 5-(5-Phospho-D-ribosylaminoformimino)-1-(5-phosphoribosyl)-imidazole-4-carboxamide (R04037, EC 3.5.4.19). Catalysed by phosphoribosyl-ATP pyrophosphohydrolase / phosphoribosyl-AMP cyclohydrolase / histidinol dehydrogenase: VDBG_07236.
4) 5-(5-Phospho-D-ribosylaminoformimino)-1-(5-phosphoribosyl)-imidazole-4-carboxamide <=> N-(5'-Phospho-D-1'-ribulosylformimino)-5-amino-1-(5''-phospho-D-ribosyl)-4-imidazolecarboxamide (R04640, EC 5.3.1.16). Catalysed by phosphoribosylformimino-5-aminoimidazole carboxamide ribotide isomerase: VDBG_08889.
5) N-(5'-Phospho-D-1'-ribulosylformimino)-5-amino-1-(5''-phospho-D-ribosyl)-4-imidazolecarboxamide => D-erythro-1-(Imidazol-4-yl)glycerol 3-phosphate. N-(5'-Phospho-D-1'-ribulosylformimino)-5-amino-1-(5''-phospho-D-ribosyl)-4-imidazolecarboxamide + L-Glutamine <=> D-erythro-1-(Imidazol-4-yl)glycerol 3-phosphate + 1-(5'-Phosphoribosyl)-5-amino-4-imidazolecarboxamide + L-Glutamate (R04558, EC 4.3.2.10). Catalysed by imidazole glycerol-phosphate synthase: VDBG_00410.
6) D-erythro-1-(Imidazol-4-yl)glycerol 3-phosphate => 3-(Imidazol-4-yl)-2-oxopropyl phosphate. D-erythro-1-(Imidazol-4-yl)glycerol 3-phosphate <=> 3-(Imidazol-4-yl)-2-oxopropyl phosphate + H2O (R03457, EC 4.2.1.19). Catalysed by imidazoleglycerol-phosphate dehydratase: VDBG_00200.
7) 3-(Imidazol-4-yl)-2-oxopropyl phosphate => L-Histidinol phosphate. L-Histidinol phosphate + 2-Oxoglutarate <=> 3-(Imidazol-4-yl)-2-oxopropyl phosphate + L-Glutamate (R03243, EC 2.6.1.9). Catalysed by histidinol-phosphate aminotransferase: VDBG_00987.
8) L-Histidinol phosphate => L-Histidinol. L-Histidinol phosphate + H2O <=> L-Histidinol + Orthophosphate (R03013, EC 3.1.3.15). Catalysed by histidinol-phosphatase (PHP family): VDBG_08243.
9) L-Histidinol => L-Histidinal. L-Histidinol + NAD+ <=> L-Histidinal + NADH + H+ (R03012, EC 1.1.1.23). Catalysed by phosphoribosyl-ATP pyrophosphohydrolase / phosphoribosyl-AMP cyclohydrolase / histidinol dehydrogenase: VDBG_07236.
10) L-Histidinal => L-Histidine. L-Histidinal + H2O + NAD+ <=> L-Histidine + NADH + H+ (R01163, EC 1.1.1.23). Catalysed by phosphoribosyl-ATP pyrophosphohydrolase / phosphoribosyl-AMP cyclohydrolase / histidinol dehydrogenase: VDBG_07236.

Reaction sequence 3:
1) 2-Oxoglutarate + Acetyl-CoA => (R)-2-Hydroxybutane-1,2,4-tricarboxylate. Acetyl-CoA + H2O + 2-Oxoglutarate <=> (R)-2-Hydroxybutane-1,2,4-tricarboxylate + CoA (R00271, EC 2.3.3.14). Catalysed by homocitrate synthase: VDBG_04044, VDBG_07402.
2) (R)-2-Hydroxybutane-1,2,4-tricarboxylate => (Z)-But-1-ene-1,2,4-tricarboxylate. (R)-2-Hydroxybutane-1,2,4-tricarboxylate <=> (Z)-But-1-ene-1,2,4-tricarboxylate + H2O (R03444, EC 4.2.1.-). Catalysed by homoaconitase: VDBG_00671.
3) (Z)-But-1-ene-1,2,4-tricarboxylate => Homoisocitrate. Homoisocitrate <=> (Z)-But-1-ene-1,2,4-tricarboxylate + H2O (R04371, EC 4.2.1.36). Catalysed by homoaconitate hydratase: VDBG_00257.
4) Homoisocitrate => 2-Oxoadipate. Homoisocitrate + NAD+ <=> 2-Oxoadipate + CO2 + NADH + H+ (R01934, EC 1.1.1.87). Catalysed by homoisocitrate dehydrogenase: VDBG_03889.
5) 2-Oxoadipate <=> L-2-Aminoadipate. L-2-Aminoadipate + 2-Oxoglutarate <=> 2-Oxoadipate + L-Glutamate (R01939, EC 2.6.1.39). Catalysed by aromatic amino acid aminotransferase I / 2-aminoadipate transaminase: VDBG_04940.
6) L-2-Aminoadipate => L-2-Aminoadipate adenylate. L-2-Aminoadipate + ATP <=> L-2-Aminoadipate adenylate + Diphosphate (R03098, EC 1.2.1.95). Catalysed by L-2-aminoadipate reductase: VDBG_05463.
7) L-2-Aminoadipate adenylate => alpha-Aminoadipoyl-S-acyl enzyme. L-2-Aminoadipate adenylate + Holo-Lys2 <=> alpha-Aminoadipoyl-S-acyl enzyme + AMP (R04863, EC 1.2.1.95). Catalysed by L-2-aminoadipate reductase: VDBG_05463.
8) alpha-Aminoadipoyl-S-acyl enzyme => L-2-Aminoadipate 6-semialdehyde. alpha-Aminoadipoyl-S-acyl enzyme + NADPH + H+ <=> L-2-Aminoadipate 6-semialdehyde + Holo-Lys2 + NADP+ (R04390, EC 1.2.1.95). Catalysed by L-2-aminoadipate reductase: VDBG_05463.
9) L-2-Aminoadipate 6-semialdehyde => N6-(L-1,3-Dicarboxypropyl)-L-lysine. N6-(L-1,3-Dicarboxypropyl)-L-lysine + NADP+ + H2O <=> L-Glutamate + L-2-Aminoadipate 6-semialdehyde + NADPH + H+ (R02315, EC 1.5.1.10). Catalysed by saccharopine dehydrogenase (NADP+, L-glutamate forming): VDBG_04207.
10) N6-(L-1,3-Dicarboxypropyl)-L-lysine => L-Lysine. N6-(L-1,3-Dicarboxypropyl)-L-lysine + NAD+ + H2O <=> L-Lysine + 2-Oxoglutarate + NADH + H+ (R00715, EC 1.5.1.7). Catalysed by saccharopine dehydrogenase (NAD+, L-lysine forming): VDBG_07364.

Reaction sequence 4:
1) Chorismate => Anthranilate. Chorismate + Ammonia <=> Anthranilate + Pyruvate + H2O (R00985, EC 4.1.3.27). Catalysed by anthranilate synthase component I: VDBG_05398; anthranilate synthase / indole-3-glycerol phosphate synthase / phosphoribosylanthranilate isomerase: VDBG_06681. Alternatively: Chorismate + L-Glutamine <=> Anthranilate + Pyruvate + L-Glutamate (R00986, EC 4.1.3.27). Catalysed by anthranilate synthase component I: VDBG_05398; anthranilate synthase / indole-3-glycerol phosphate synthase / phosphoribosylanthranilate isomerase: VDBG_06681.
2) Anthranilate => N-(5-Phospho-D-ribosyl)anthranilate. N-(5-Phospho-D-ribosyl)anthranilate + Diphosphate <=> Anthranilate + 5-Phospho-alpha-D-ribose 1-diphosphate (R01073, EC 2.4.2.18). Catalysed by anthranilate phosphoribosyltransferase: VDBG_01426.
3) N-(5-Phospho-D-ribosyl)anthranilate <=> 1-(2-Carboxyphenylamino)-1-deoxy-D-ribulose 5-phosphate (R03509, EC 5.3.1.24). Catalysed by anthranilate synthase / indole-3-glycerol phosphate synthase / phosphoribosylanthranilate isomerase: VDBG_06681.
4) 1-(2-Carboxyphenylamino)-1-deoxy-D-ribulose 5-phosphate => Indoleglycerol phosphate. 1-(2-Carboxyphenylamino)-1-deoxy-D-ribulose 5-phosphate <=> Indoleglycerol phosphate + CO2 + H2O (R03508, EC 4.1.1.48). Catalysed by anthranilate synthase / indole-3-glycerol phosphate synthase / phosphoribosylanthranilate isomerase: VDBG_06681.
5) Indoleglycerol phosphate => L-Tryptophan. L-Serine + Indoleglycerol phosphate <=> L-Tryptophan + D-Glyceraldehyde 3-phosphate + H2O (R02722, EC 4.2.1.20). Catalysed by tryptophan synthase: VDBG_04023.

Reaction sequence 5:
1) Glycerone phosphate <=> D-Glyceraldehyde 3-phosphate. D-Glyceraldehyde 3-phosphate <=> Glycerone phosphate (R01015, EC 5.3.1.1). Catalysed by triosephosphate isomerase (TIM): VDBG_06828, VDBG_07611.
2) D-Glyceraldehyde 3-phosphate <=> 3-Phospho-D-glyceroyl phosphate. D-Glyceraldehyde 3-phosphate + Orthophosphate + NAD+ <=> 3-Phospho-D-glyceroyl phosphate + NADH + H+ (R01061, EC 1.2.1.12). Catalysed by glyceraldehyde 3-phosphate dehydrogenase (phosphorylating): VDBG_05192.
3) 3-Phospho-D-glyceroyl phosphate <=> 3-Phospho-D-glycerate. ATP + 3-Phospho-D-glycerate <=> ADP + 3-Phospho-D-glyceroyl phosphate (R01512, EC 2.7.2.3). Catalysed by phosphoglycerate kinase: VDBG_01442.
4) 3-Phospho-D-glycerate <=> 2-Phospho-D-glycerate. 2-Phospho-D-glycerate <=> 3-Phospho-D-glycerate (R01518, EC 5.4.2.12). Catalysed by 2,3-bisphosphoglycerate-independent phosphoglycerate mutase: VDBG_03622.
5) 2-Phospho-D-glycerate <=> Phosphoenolpyruvate. 2-Phospho-D-glycerate <=> Phosphoenolpyruvate + H2O (R00658, EC 4.2.1.11). Catalysed by enolase 1/2/3: VDBG_05867.
6) Phosphoenolpyruvate => Pyruvate. ATP + Pyruvate <=> ADP + Phosphoenolpyruvate (R00200, EC 2.7.1.40). Catalysed by pyruvate kinase: VDBG_03977.

Reaction sequence 6:
1) L-Aspartate => 4-Phospho-L-aspartate. ATP + L-Aspartate <=> ADP + 4-Phospho-L-aspartate (R00480, EC 2.7.2.4). Catalysed by aspartate kinase: VDBG_04170.
2) 4-Phospho-L-aspartate => L-Aspartate 4-semialdehyde. L-Aspartate 4-semialdehyde + Orthophosphate + NADP+ <=> 4-Phospho-L-aspartate + NADPH + H+ (R02291, EC 1.2.1.11). Catalysed by aspartate-semialdehyde dehydrogenase: VDBG_02000.
3) L-Aspartate 4-semialdehyde => L-Homoserine. L-Homoserine + NAD+ <=> L-Aspartate 4-semialdehyde + NADH + H+ (R01773, EC 1.1.1.3). Catalysed by homoserine dehydrogenase: VDBG_08211. Alternatively: L-Homoserine + NADP+ <=> L-Aspartate 4-semialdehyde + NADPH + H+ (R01775, EC 1.1.1.3). Catalysed by homoserine dehydrogenase: VDBG_08211.
4) L-Homoserine => O-Phospho-L-homoserine. ATP + L-Homoserine <=> ADP + O-Phospho-L-homoserine (R01771, EC 2.7.1.39). Catalysed by homoserine kinase: VDBG_01699.
5) O-Phospho-L-homoserine => L-Threonine. O-Phospho-L-homoserine + H2O <=> L-Threonine + Orthophosphate (R01466, EC 4.2.3.1). Catalysed by threonine synthase: VDBG_01554.

Reaction sequence 7:
1) D-Fructose 6-phosphate + D-Glyceraldehyde 3-phosphate <=> D-Erythrose 4-phosphate + D-Xylulose 5-phosphate (R01067, EC 2.2.1.1). Catalysed by transketolase: VDBG_00638.
2) D-Erythrose 4-phosphate + D-Fructose 6-phosphate <=> Sedoheptulose 7-phosphate + D-Glyceraldehyde 3-phosphate. Sedoheptulose 7-phosphate + D-Glyceraldehyde 3-phosphate <=> D-Erythrose 4-phosphate + D-Fructose 6-phosphate (R08575, EC 2.2.1.2). Catalysed by transaldolase: VDBG_02160, VDBG_04980.
3) Sedoheptulose 7-phosphate + D-Glyceraldehyde 3-phosphate <=> D-Ribose 5-phosphate + D-Xylulose 5-phosphate (R01641, EC 2.2.1.1). Catalysed by transketolase: VDBG_00638.
4) D-Xylulose 5-phosphate <=> D-Ribulose 5-phosphate. D-Ribulose 5-phosphate <=> D-Xylulose 5-phosphate (R01529, EC 5.1.3.1). Catalysed by ribulose-phosphate 3-epimerase: VDBG_04444.
5) D-Ribulose 5-phosphate <=> D-Ribose 5-phosphate. D-Ribose 5-phosphate <=> D-Ribulose 5-phosphate (R01056, EC 5.3.1.6). Catalysed by ribose 5-phosphate isomerase A: VDBG_08401; ribose 5-phosphate isomerase B: VDBG_07609.

Reaction sequence 8:
1) Oxaloacetate + Acetyl-CoA => Citrate. Citrate + CoA <=> Acetyl-CoA + H2O + Oxaloacetate (R00351, EC 2.3.3.1). Catalysed by citrate synthase: VDBG_03035.
2) Citrate => Isocitrate. Citrate <=> cis-Aconitate + H2O (R01325, EC 4.2.1.3). Catalysed by aconitate hydratase: VDBG_07434, VDBG_07685. Then: Isocitrate <=> cis-Aconitate + H2O (R01900, EC 4.2.1.3). Catalysed by aconitate hydratase: VDBG_07434, VDBG_07685. Alternatively: Citrate <=> Isocitrate (R01324, EC 4.2.1.3). Catalysed by aconitate hydratase: VDBG_07434, VDBG_07685.
3) Isocitrate => 2-Oxoglutarate. Isocitrate + NADP+ <=> Oxalosuccinate + NADPH + H+ (R01899, EC 1.1.1.42). Catalysed by isocitrate dehydrogenase: VDBG_00491. Then: Oxalosuccinate <=> 2-Oxoglutarate + CO2 (R00268, EC 1.1.1.42). Catalysed by isocitrate dehydrogenase: VDBG_00491. Alternatively: Isocitrate + NADP+ <=> 2-Oxoglutarate + CO2 + NADPH + H+ (R00267, EC 1.1.1.42). Catalysed by isocitrate dehydrogenase: VDBG_00491. Alternatively: Isocitrate + NAD+ <=> 2-Oxoglutarate + CO2 + NADH + H+ (R00709, EC 1.1.1.41). Catalysed by isocitrate dehydrogenase (NAD+): VDBG_00840, VDBG_02401.

Reaction sequence 9:
1) 3-Phospho-D-glycerate <=> 3-Phosphonooxypyruvate. 3-Phospho-D-glycerate + NAD+ <=> 3-Phosphonooxypyruvate + NADH + H+ (R01513, EC 1.1.1.95). Catalysed by D-3-phosphoglycerate dehydrogenase / 2-oxoglutarate reductase: VDBG_00015, VDBG_08100.
2) 3-Phosphonooxypyruvate <=> O-Phospho-L-serine. O-Phospho-L-serine + 2-Oxoglutarate <=> 3-Phosphonooxypyruvate + L-Glutamate (R04173, EC 2.6.1.52). Catalysed by phosphoserine aminotransferase: VDBG_00093.
3) O-Phospho-L-serine => L-Serine. O-Phospho-L-serine + H2O <=> L-Serine + Orthophosphate (R00582, EC 3.1.3.3). Catalysed by phosphoserine phosphatase: VDBG_06462.

Reaction sequence 10:
1) Chorismate <=> Prephenate (R01715, EC 5.4.99.5). Catalysed by chorismate mutase: VDBG_00943.
2) Prephenate => Phenylpyruvate. Prephenate <=> Phenylpyruvate + H2O + CO2 (R01373, EC 4.2.1.51). Catalysed by prephenate dehydratase: VDBG_06759.
3) Phenylpyruvate => L-Phenylalanine. L-Phenylalanine + 2-Oxoglutarate <=> Phenylpyruvate + L-Glutamate (R00694, EC 2.6.1.1, 2.6.1.5, 2.6.1.57, 2.6.1.9). Catalysed by histidinol-phosphate aminotransferase: VDBG_00987; aromatic amino acid aminotransferase I / 2-aminoadipate transaminase: VDBG_04940; aspartate aminotransferase, mitochondrial: VDBG_04026.

Reaction sequence 11:
1) Chorismate => Prephenate. Reaction R01715 (VDBG_00943), as in step 1 of reaction sequence 10.
2) Prephenate => 3-(4-Hydroxyphenyl)pyruvate. Prephenate + NADP+ <=> 3-(4-Hydroxyphenyl)pyruvate + CO2 + NADPH + H+ (R01730, EC 1.3.1.13). Catalysed by prephenate dehydrogenase (NADP+): VDBG_06623.
3) 3-(4-Hydroxyphenyl)pyruvate => L-Tyrosine. L-Tyrosine + 2-Oxoglutarate <=> 3-(4-Hydroxyphenyl)pyruvate + L-Glutamate (R00734, EC 2.6.1.1, 2.6.1.5, 2.6.1.57, 2.6.1.9). Catalysed by histidinol-phosphate aminotransferase: VDBG_00987; aromatic amino acid aminotransferase I / 2-aminoadipate transaminase: VDBG_04940; aspartate aminotransferase, mitochondrial: VDBG_04026.

Reaction sequence 12:
1) L-Glutamate => L-Glutamyl 5-phosphate. ATP + L-Glutamate <=> ADP + L-Glutamyl 5-phosphate (R00239, EC 2.7.2.11). Catalysed by glutamate 5-kinase: VDBG_08829.
2) L-Glutamyl 5-phosphate => L-Glutamate 5-semialdehyde. L-Glutamate 5-semialdehyde + Orthophosphate + NADP+ <=> L-Glutamyl 5-phosphate + NADPH + H+ (R03313, EC 1.2.1.41). Catalysed by glutamate-5-semialdehyde dehydrogenase: VDBG_00300.
3) L-Glutamate 5-semialdehyde => (S)-1-Pyrroline-5-carboxylate. L-Glutamate 5-semialdehyde <=> (S)-1-Pyrroline-5-carboxylate + H2O (R03314). Non-enzymatic.
4) (S)-1-Pyrroline-5-carboxylate => L-Proline. L-Proline + NADP+ <=> (S)-1-Pyrroline-5-carboxylate + NADPH + H+ (R01251, EC 1.5.1.2). Catalysed by pyrroline-5-carboxylate reductase: VDBG_06353, VDBG_08445.

Reaction sequence 13:
1) Carbamoyl phosphate + L-Ornithine => L-Citrulline. Carbamoyl phosphate + L-Ornithine <=> Orthophosphate + L-Citrulline (R01398, EC 2.1.3.3). Catalysed by ornithine carbamoyltransferase: VDBG_01595.
2) L-Citrulline + L-Aspartate => N-(L-Arginino)succinate. ATP + L-Citrulline + L-Aspartate <=> AMP + Diphosphate + N-(L-Arginino)succinate (R01954, EC 6.3.4.5). Catalysed by argininosuccinate synthase: VDBG_08254.
3) N-(L-Arginino)succinate => L-Arginine + Fumarate. N-(L-Arginino)succinate <=> Fumarate + L-Arginine (R01086, EC 4.3.2.1). Catalysed by argininosuccinate lyase: VDBG_01104.

Reaction sequence 14 (genes listed for only part of it):
1) L-Aspartate => 4-Phospho-L-aspartate. Reaction R00480 (VDBG_04170), as in step 1 of reaction sequence 6.
2) 4-Phospho-L-aspartate => L-Aspartate 4-semialdehyde. Reaction R02291 (VDBG_02000), as in step 2 of reaction sequence 6.
3) L-Aspartate 4-semialdehyde => L-Homoserine. Reaction R01773 (VDBG_08211), as in step 3 of reaction sequence 6. Alternatively: Reaction R01775 (VDBG_08211), as in step 3 of reaction sequence 6.
4) L-Homoserine => O-Succinyl-L-homoserine. Succinyl-CoA + L-Homoserine <=> CoA + O-Succinyl-L-homoserine (R01777, EC 2.3.1.46). Catalysed by homoserine O-acetyltransferase/O-succinyltransferase: VDBG_01001.
5) O-Succinyl-L-homoserine => L-Cystathionine. O-Succinyl-L-homoserine + L-Cysteine <=> L-Cystathionine + Succinate (R03260, EC 2.5.1.48). Catalysed by cystathionine gamma-synthase: VDBG_04545, VDBG_09679.
6) From the product of step 3: L-Homoserine => O-Phospho-L-homoserine. Reaction R01771 (VDBG_01699), as in step 4 of reaction sequence 6.
7) O-Phospho-L-homoserine => L-Cystathionine. Reaction R13363. No gene is listed for this step.
8) L-Cystathionine => L-Homocysteine. L-Cystathionine + H2O <=> L-Homocysteine + Ammonia + Pyruvate (R01286, EC 4.4.1.13). Catalysed by cysteine-S-conjugate beta-lyase: VDBG_04339.
9) L-Homocysteine => L-Methionine. Reaction R00946 or R04405. No gene is listed for this step.

Reaction sequence 15 (genes listed for only part of it):
1) Phosphoenolpyruvate + D-Erythrose 4-phosphate => 2-Dehydro-3-deoxy-D-arabino-heptonate 7-phosphate. Phosphoenolpyruvate + D-Erythrose 4-phosphate + H2O <=> 2-Dehydro-3-deoxy-D-arabino-heptonate 7-phosphate + Orthophosphate (R01826, EC 2.5.1.54). Catalysed by 3-deoxy-7-phosphoheptulonate synthase: VDBG_04909.
2) 2-Dehydro-3-deoxy-D-arabino-heptonate 7-phosphate => 3-Dehydroquinate. 2-Dehydro-3-deoxy-D-arabino-heptonate 7-phosphate <=> 3-Dehydroquinate + Orthophosphate (R03083, EC 4.2.3.4). Catalysed by 3-dehydroquinate synthase: VDBG_08620; pentafunctional AROM polypeptide: VDBG_03429.
3) 3-Dehydroquinate => 3-Dehydroshikimate. 3-Dehydroquinate <=> 3-Dehydroshikimate + H2O (R03084, EC 4.2.1.10). Catalysed by 3-dehydroquinate dehydratase I: VDBG_00457; 3-dehydroquinate dehydratase II: VDBG_08508; pentafunctional AROM polypeptide: VDBG_03429.
4) 3-Dehydroshikimate => Shikimate. Shikimate + NADP+ <=> 3-Dehydroshikimate + NADPH + H+ (R02413, EC 1.1.1.25). Catalysed by pentafunctional AROM polypeptide: VDBG_03429.
5) Shikimate => Shikimate 3-phosphate. ATP + Shikimate <=> ADP + Shikimate 3-phosphate (R02412, EC 2.7.1.71). Catalysed by pentafunctional AROM polypeptide: VDBG_03429.
6) Shikimate 3-phosphate => 5-O-(1-Carboxyvinyl)-3-phosphoshikimate. Phosphoenolpyruvate + Shikimate 3-phosphate <=> Orthophosphate + 5-O-(1-Carboxyvinyl)-3-phosphoshikimate (R03460, EC 2.5.1.19). Catalysed by pentafunctional AROM polypeptide: VDBG_03429.
7) 5-O-(1-Carboxyvinyl)-3-phosphoshikimate => Chorismate. Reaction R01714. No gene is listed for this step.

Reaction sequence 16 (genes listed for only part of it):
1) L-Glutamate => N-Acetyl-L-glutamate. Acetyl-CoA + L-Glutamate <=> CoA + N-Acetyl-L-glutamate (R00259, EC 2.3.1.1). Catalysed by amino-acid N-acetyltransferase: VDBG_04348; glutamate N-acetyltransferase / amino-acid N-acetyltransferase: VDBG_00178.
2) N-Acetyl-L-glutamate => N-Acetyl-L-glutamate 5-phosphate. Reaction R02649. No gene is listed for this step.
3) N-Acetyl-L-glutamate 5-phosphate => N-Acetyl-L-glutamate 5-semialdehyde. Reaction R03443. No gene is listed for this step.
4) N-Acetyl-L-glutamate 5-semialdehyde => N-Acetylornithine. N-Acetylornithine + 2-Oxoglutarate <=> N-Acetyl-L-glutamate 5-semialdehyde + L-Glutamate (R02283, EC 2.6.1.11). Catalysed by acetylornithine aminotransferase: VDBG_05791.
5) N-Acetylornithine => L-Ornithine. N-Acetylornithine + H2O <=> Acetate + L-Ornithine (R00669, EC 3.5.1.16). Catalysed by acetylornithine deacetylase: VDBG_02472. Alternatively: N-Acetylornithine + L-Glutamate <=> L-Ornithine + N-Acetyl-L-glutamate (R02282, EC 2.3.1.35). Catalysed by glutamate N-acetyltransferase / amino-acid N-acetyltransferase: VDBG_00178.

Reaction sequence 17 (genes listed for only part of it):
1) D-Ribulose 5-phosphate + Formaldehyde <=> D-arabino-Hex-3-ulose 6-phosphate. Reaction R05338. No gene is listed for this step.
2) D-arabino-Hex-3-ulose 6-phosphate <=> D-Fructose 6-phosphate. Reaction R05339. No gene is listed for this step.
3) D-Fructose 6-phosphate <=> D-Fructose 1,6-bisphosphate. ATP + D-Fructose 6-phosphate <=> ADP + D-Fructose 1,6-bisphosphate (R00756, EC 2.7.1.11). Catalysed by 6-phosphofructokinase 1: VDBG_01664.
4) D-Fructose 1,6-bisphosphate <=> D-Glyceraldehyde 3-phosphate. D-Fructose 1,6-bisphosphate <=> Glycerone phosphate + D-Glyceraldehyde 3-phosphate (R01068, EC 4.1.2.13). Catalysed by fructose-bisphosphate aldolase, class II: VDBG_05624, VDBG_09270.

Further reactions:
  L-Aspartate 4-semialdehyde => (2S,4S)-4-Hydroxy-2,3,4,5-tetrahydrodipicolinate. L-Aspartate 4-semialdehyde + Pyruvate <=> (2S,4S)-4-Hydroxy-2,3,4,5-tetrahydrodipicolinate + H2O (R10147, EC 4.3.3.7). Catalysed by 4-hydroxy-tetrahydrodipicolinate synthase: VDBG_08097.
  N-Acetyl-L-citrulline => L-Citrulline. N-Acetyl-L-citrulline + H2O <=> Acetate + L-Citrulline (R09107, EC 3.5.1.16). Catalysed by acetylornithine deacetylase: VDBG_02472.
  L-Threonine => 2-Oxobutanoate. L-Threonine <=> 2-Oxobutanoate + Ammonia (R00996, EC 4.3.1.19). Catalysed by threonine dehydratase: VDBG_00312, VDBG_03923; L-serine/L-threonine ammonia-lyase: VDBG_02557.
  L-Methionine => S-Adenosyl-L-methionine. Orthophosphate + Diphosphate + S-Adenosyl-L-methionine <=> ATP + L-Methionine + H2O (R00177, EC 2.5.1.6). Catalysed by S-adenosylmethionine synthetase: VDBG_06114.
  L-Cystathionine => L-Cysteine. L-Cystathionine + H2O <=> L-Cysteine + Ammonia + 2-Oxobutanoate (R01001, EC 4.4.1.1). Catalysed by cystathionine gamma-lyase: VDBG_06151.
  L-Arginine => L-Ornithine + Urea. L-Arginine + H2O <=> L-Ornithine + Urea (R00551, EC 3.5.3.1). Catalysed by arginase: VDBG_03244.
  D-erythro-3-Methylmalate => 2-Oxobutanoate. 2-Oxobutanoate + CO2 + NADH + H+ <=> D-erythro-3-Methylmalate + NAD+ (R00994, EC 1.1.1.85). Catalysed by 3-isopropylmalate dehydrogenase: VDBG_08810, VDBG_10025.
  L-Arogenate => L-Phenylalanine. L-Arogenate <=> L-Phenylalanine + H2O + CO2 (R00691, EC 4.2.1.51). Catalysed by prephenate dehydratase: VDBG_06759.
  O-Acetyl-L-serine + Hydrogen sulfide => L-Cysteine. O-Acetyl-L-serine + Hydrogen sulfide <=> L-Cysteine + Acetate (R00897, EC 2.5.1.47). Catalysed by cysteine synthase: VDBG_02836; O-acetylhomoserine/O-acetylserine sulfhydrylase: VDBG_03027, VDBG_07576.
  D-Ribose 5-phosphate => 5-Phospho-alpha-D-ribose 1-diphosphate. ATP + D-Ribose 5-phosphate <=> AMP + 5-Phospho-alpha-D-ribose 1-diphosphate (R01049, EC 2.7.6.1). Catalysed by ribose-phosphate pyrophosphokinase: VDBG_00142, VDBG_02464, VDBG_05227, VDBG_08317.
  Pyruvate => Oxaloacetate. ATP + Pyruvate + HCO3- <=> ADP + Orthophosphate + Oxaloacetate (R00344, EC 6.4.1.1). Catalysed by pyruvate carboxylase: VDBG_05024.
  3-Methyl-2-oxobutanoic acid => alpha-Isopropylmalate. alpha-Isopropylmalate + CoA <=> Acetyl-CoA + 3-Methyl-2-oxobutanoic acid + H2O (R01213, EC 2.3.3.13). Catalysed by 2-isopropylmalate synthase: VDBG_06142.
  alpha-Isopropylmalate => (2R,3S)-3-Isopropylmalate. (2R,3S)-3-Isopropylmalate <=> alpha-Isopropylmalate (R10170, EC 4.2.1.33). Catalysed by 3-isopropylmalate dehydratase: VDBG_00954.
  (2R,3S)-3-Isopropylmalate => 4-Methyl-2-oxopentanoate. (2R,3S)-3-Isopropylmalate + NAD+ <=> 4-Methyl-2-oxopentanoate + CO2 + NADH + H+ (R10052, EC 1.1.1.85). Catalysed by 3-isopropylmalate dehydrogenase: VDBG_08810, VDBG_10025.
  L-Aspartate <=> Oxaloacetate. L-Aspartate + 2-Oxoglutarate <=> Oxaloacetate + L-Glutamate (R00355, EC 2.6.1.1). Catalysed by aspartate aminotransferase, mitochondrial: VDBG_04026.
  L-Aspartate => L-Asparagine. ATP + L-Aspartate + L-Glutamine + H2O <=> AMP + Diphosphate + L-Asparagine + L-Glutamate (R00578, EC 6.3.5.4). Catalysed by asparagine synthase (glutamine-hydrolysing): VDBG_00657.
  L-Glutamate => L-Glutamine. ATP + L-Glutamate + Ammonia <=> ADP + Orthophosphate + L-Glutamine (R00253, EC 6.3.1.2). Catalysed by glutamine synthetase: VDBG_00480, VDBG_02296, VDBG_06822.
  L-Threonine <=> Glycine. L-Threonine <=> Glycine + Acetaldehyde (R00751, EC 4.1.2.48). Catalysed by threonine aldolase: VDBG_05875.
  Glycine <=> L-Serine. 5,10-Methylenetetrahydrofolate + Glycine + H2O <=> Tetrahydrofolate + L-Serine (R00945, EC 2.1.2.1). Catalysed by glycine hydroxymethyltransferase: VDBG_03593, VDBG_07049.
  L-Serine => Pyruvate. L-Serine <=> Pyruvate + Ammonia (R00220, EC 4.3.1.17, 4.3.1.19). Catalysed by threonine dehydratase: VDBG_00312, VDBG_03923; L-serine/L-threonine ammonia-lyase: VDBG_02557.
  L-2-Aminoadipate => L-2-Aminoadipate 6-semialdehyde. L-2-Aminoadipate 6-semialdehyde + NADP+ + AMP + Diphosphate <=> L-2-Aminoadipate + NADPH + H+ + ATP (R11679, EC 1.2.1.95). Catalysed by L-2-aminoadipate reductase: VDBG_05463.
  2-Oxoglutarate <=> L-Glutamate. L-Alanine + 2-Oxoglutarate <=> Pyruvate + L-Glutamate (R00258, EC 2.6.1.2). Catalysed by alanine transaminase: VDBG_07968.
  (S)-1-Pyrroline-5-carboxylate => L-Proline. L-Proline + NAD+ <=> (S)-1-Pyrroline-5-carboxylate + NADH + H+ (R01248, EC 1.5.1.2). Catalysed by pyrroline-5-carboxylate reductase: VDBG_06353, VDBG_08445.
  O-Phospho-L-serine => L-Cysteine. O-Phospho-L-serine + Hydrogen sulfide <=> L-Cysteine + Orthophosphate (R07274, EC 2.5.1.47). Catalysed by cysteine synthase: VDBG_02836.
  L-Histidinol => L-Histidine. L-Histidinol + 2 NAD+ + H2O <=> L-Histidine + 2 NADH + 2 H+ (R01158, EC 1.1.1.23). Catalysed by phosphoribosyl-ATP pyrophosphohydrolase / phosphoribosyl-AMP cyclohydrolase / histidinol dehydrogenase: VDBG_07236.
  L-Leucine <=> 4-Methyl-2-oxopentanoate. L-Leucine + 2-Oxoglutarate <=> 4-Methyl-2-oxopentanoate + L-Glutamate (R01090, EC 2.6.1.42). Catalysed by branched-chain amino acid aminotransferase: VDBG_01705, VDBG_02381, VDBG_02728, VDBG_07275, VDBG_08140.

The pathway described above: Biosynthesis of amino acids - Verticillium alfalfae
KEGG pathway val01230
Class: Pathway map

This map presents a modular architecture of the biosynthesis pathways of twenty amino acids, which may be viewed as consisting of the core part and its extensions. The core part is the KEGG module for conversion of three-carbon compounds from glyceraldehyde-3P to pyruvate, together with the pathways around serine and glycine. This KEGG module is the most conserved one in the KEGG MODULE database and is found in almost all the completely sequenced genomes. The extensions are the pathways containing the reaction modules RM001, RM033, RM032, and RM002 for biosynthesis of branched-chain amino acids (left) and basic amino acids (bottom), and the pathways for biosynthesis of histidine and aromatic amino acids (top right). It is interesting to note that the so-called essential amino acids that cannot be synthesized in human and other organisms generally appear in these extensions. Furthermore, the bottom extension of basic amino acids appears to be most divergent containing multiple pathways for lysine biosynthesis and multiple gene sets for arginine biosynthesis.

Modules complete in this genome:
  Valine/isoleucine biosynthesis, pyruvate => valine / 2-oxobutanoate => isoleucine (M00019)
  Serine biosynthesis, glycerate-3P => serine (M00020)
  Tryptophan biosynthesis, chorismate => tryptophan (M00023)
  Phenylalanine biosynthesis, chorismate => phenylpyruvate => phenylalanine (M00024)
  Tyrosine biosynthesis, chorismate => HPP => tyrosine (M00025)
  Histidine biosynthesis, PRPP => histidine (M00026)
  Lysine biosynthesis, AAA pathway, 2-oxoglutarate => 2-aminoadipate => lysine (M00030)
  Citrate cycle, first carbon oxidation, oxaloacetate => 2-oxoglutarate (M00010)
  Glycolysis, core module involving three-carbon compounds (M00002)
  PRPP biosynthesis, ribose-5P => PRPP (M00005)
  Lysine biosynthesis, 2-oxoglutarate => 2-oxoadipate (M00433)
  Pentose phosphate pathway, non-oxidative phase, fructose-6P => ribose-5P (M00007)
  Proline biosynthesis, glutamate => proline (M00015)
  Threonine biosynthesis, aspartate => homoserine => threonine (M00018)
  Isoleucine biosynthesis, threonine => 2-oxobutanoate => isoleucine (M00570)
  Leucine biosynthesis, 2-oxoisovalerate => 2-oxoisocaproate (M00432)
  Arginine biosynthesis, ornithine => arginine (M00844)
